A KEGG organism pathway
Organism: Candidatus Campylobacter infans (Prokaryotes > Bacteria > Campylobacterota > Campylobacter) (part 1 of 5)
Derived from the reference map by orthology, which does not show that the pathway is active here.

[Reaction sequence 1]
1. Acetyl-[acyl-carrier protein] + Malonyl-[acyl-carrier protein] <=> Acetoacetyl-[acp]. Acetyl-[acyl-carrier protein] + Malonyl-[acyl-carrier protein] <=> Acetoacetyl-[acp] + CO2 + Acyl-carrier protein (R04355, EC 2.3.1.179). Catalysed by 3-oxoacyl-[acyl-carrier-protein] synthase II: fabF (CINF_0048).
2. Acetoacetyl-[acp] <=> (3R)-3-Hydroxybutanoyl-[acyl-carrier protein]. (3R)-3-Hydroxybutanoyl-[acyl-carrier protein] + NADP+ <=> Acetoacetyl-[acp] + NADPH + H+ (R04533, EC 1.1.1.100). Catalysed by 3-oxoacyl-[acyl-carrier protein] reductase: fabG (CINF_0046).
3. (3R)-3-Hydroxybutanoyl-[acyl-carrier protein] <=> But-2-enoyl-[acyl-carrier protein]. (3R)-3-Hydroxybutanoyl-[acyl-carrier protein] <=> But-2-enoyl-[acyl-carrier protein] + H2O (R04428, EC 4.2.1.59). Catalysed by 3-hydroxyacyl-[acyl-carrier-protein] dehydratase: fabZ (CINF_0071).
4. But-2-enoyl-[acyl-carrier protein] <=> Butyryl-[acp]. Butyryl-[acp] + NAD+ <=> But-2-enoyl-[acyl-carrier protein] + NADH + H+ (R04429, EC 1.3.1.9). Catalysed by enoyl-[acyl-carrier protein] reductase I: fabI (CINF_1572). Alternatively: Butyryl-[acp] + NADP+ <=> But-2-enoyl-[acyl-carrier protein] + NADPH + H+ (R04430, EC 1.3.1.10). Catalysed by enoyl-[acyl-carrier protein] reductase I: fabI.
5. Butyryl-[acp] + Malonyl-[acyl-carrier protein] <=> 3-Oxohexanoyl-[acp]. Butyryl-[acp] + Malonyl-[acyl-carrier protein] <=> 3-Oxohexanoyl-[acp] + CO2 + Acyl-carrier protein (R04952, EC 2.3.1.179). Catalysed by 3-oxoacyl-[acyl-carrier-protein] synthase II: fabF.
6. 3-Oxohexanoyl-[acp] <=> (3R)-3-Hydroxyhexanoyl-[acyl-carrier protein]. (3R)-3-Hydroxyhexanoyl-[acyl-carrier protein] + NADP+ <=> 3-Oxohexanoyl-[acp] + NADPH + H+ (R04953, EC 1.1.1.100). Catalysed by 3-oxoacyl-[acyl-carrier protein] reductase: fabG.
7. (3R)-3-Hydroxyhexanoyl-[acyl-carrier protein] <=> trans-Hex-2-enoyl-[acp]. (3R)-3-Hydroxyhexanoyl-[acyl-carrier protein] <=> trans-Hex-2-enoyl-[acp] + H2O (R04954, EC 4.2.1.59). Catalysed by 3-hydroxyacyl-[acyl-carrier-protein] dehydratase: fabZ.
8. trans-Hex-2-enoyl-[acp] <=> Hexanoyl-[acp]. Hexanoyl-[acp] + NAD+ <=> trans-Hex-2-enoyl-[acp] + NADH + H+ (R04955, EC 1.3.1.9). Catalysed by enoyl-[acyl-carrier protein] reductase I: fabI. Alternatively: Hexanoyl-[acp] + NADP+ <=> trans-Hex-2-enoyl-[acp] + NADPH + H+ (R04956, EC 1.3.1.10). Catalysed by enoyl-[acyl-carrier protein] reductase I: fabI.
9. Hexanoyl-[acp] + Malonyl-[acyl-carrier protein] <=> 3-Oxooctanoyl-[acp]. Hexanoyl-[acp] + Malonyl-[acyl-carrier protein] <=> 3-Oxooctanoyl-[acp] + CO2 + Acyl-carrier protein (R04957, EC 2.3.1.179). Catalysed by 3-oxoacyl-[acyl-carrier-protein] synthase II: fabF.
10. 3-Oxooctanoyl-[acp] <=> (3R)-3-Hydroxyoctanoyl-[acyl-carrier protein]. (3R)-3-Hydroxyoctanoyl-[acyl-carrier protein] + NADP+ <=> 3-Oxooctanoyl-[acp] + NADPH + H+ (R04536, EC 1.1.1.100). Catalysed by 3-oxoacyl-[acyl-carrier protein] reductase: fabG.
11. (3R)-3-Hydroxyoctanoyl-[acyl-carrier protein] <=> trans-Oct-2-enoyl-[acp]. (3R)-3-Hydroxyoctanoyl-[acyl-carrier protein] <=> trans-Oct-2-enoyl-[acp] + H2O (R04537, EC 4.2.1.59). Catalysed by 3-hydroxyacyl-[acyl-carrier-protein] dehydratase: fabZ.
12. trans-Oct-2-enoyl-[acp] <=> Octanoyl-[acp]. Octanoyl-[acp] + NAD+ <=> trans-Oct-2-enoyl-[acp] + NADH + H+ (R04958, EC 1.3.1.9). Catalysed by enoyl-[acyl-carrier protein] reductase I: fabI. Alternatively: Octanoyl-[acp] + NADP+ <=> trans-Oct-2-enoyl-[acp] + NADPH + H+ (R04959, EC 1.3.1.10). Catalysed by enoyl-[acyl-carrier protein] reductase I: fabI.
13. Octanoyl-[acp] + Malonyl-[acyl-carrier protein] <=> 3-Oxodecanoyl-[acp]. Octanoyl-[acp] + Malonyl-[acyl-carrier protein] <=> 3-Oxodecanoyl-[acp] + CO2 + Acyl-carrier protein (R04960, EC 2.3.1.179). Catalysed by 3-oxoacyl-[acyl-carrier-protein] synthase II: fabF.
14. 3-Oxodecanoyl-[acp] <=> (3R)-3-Hydroxydecanoyl-[acyl-carrier protein]. (3R)-3-Hydroxydecanoyl-[acyl-carrier protein] + NADP+ <=> 3-Oxodecanoyl-[acp] + NADPH (R04534, EC 1.1.1.100). Catalysed by 3-oxoacyl-[acyl-carrier protein] reductase: fabG.
15. (3R)-3-Hydroxydecanoyl-[acyl-carrier protein] <=> trans-Dec-2-enoyl-[acp]. (3R)-3-Hydroxydecanoyl-[acyl-carrier protein] <=> trans-Dec-2-enoyl-[acp] + H2O (R04535, EC 4.2.1.59). Catalysed by 3-hydroxyacyl-[acyl-carrier-protein] dehydratase: fabZ.
16. trans-Dec-2-enoyl-[acp] <=> Decanoyl-[acp]. Decanoyl-[acp] + NAD+ <=> trans-Dec-2-enoyl-[acp] + NADH + H+ (R04961, EC 1.3.1.9). Catalysed by enoyl-[acyl-carrier protein] reductase I: fabI. Alternatively: Decanoyl-[acp] + NADP+ <=> trans-Dec-2-enoyl-[acp] + NADPH + H+ (R04962, EC 1.3.1.10). Catalysed by enoyl-[acyl-carrier protein] reductase I: fabI.
17. Decanoyl-[acp] + Malonyl-[acyl-carrier protein] <=> 3-Oxododecanoyl-[acp]. Decanoyl-[acp] + Malonyl-[acyl-carrier protein] <=> 3-Oxododecanoyl-[acp] + CO2 + Acyl-carrier protein (R04963, EC 2.3.1.179). Catalysed by 3-oxoacyl-[acyl-carrier-protein] synthase II: fabF.
18. 3-Oxododecanoyl-[acp] <=> (3R)-3-Hydroxydodecanoyl-[acyl-carrier protein]. (3R)-3-Hydroxydodecanoyl-[acyl-carrier protein] + NADP+ <=> 3-Oxododecanoyl-[acp] + NADPH + H+ (R04964, EC 1.1.1.100). Catalysed by 3-oxoacyl-[acyl-carrier protein] reductase: fabG.
19. (3R)-3-Hydroxydodecanoyl-[acyl-carrier protein] <=> trans-Dodec-2-enoyl-[acp]. (3R)-3-Hydroxydodecanoyl-[acyl-carrier protein] <=> trans-Dodec-2-enoyl-[acp] + H2O (R04965, EC 4.2.1.59). Catalysed by 3-hydroxyacyl-[acyl-carrier-protein] dehydratase: fabZ.
20. trans-Dodec-2-enoyl-[acp] <=> Dodecanoyl-[acyl-carrier protein]. Dodecanoyl-[acyl-carrier protein] + NAD+ <=> trans-Dodec-2-enoyl-[acp] + NADH + H+ (R04724, EC 1.3.1.9). Catalysed by enoyl-[acyl-carrier protein] reductase I: fabI. Alternatively: Dodecanoyl-[acyl-carrier protein] + NADP+ <=> trans-Dodec-2-enoyl-[acp] + NADPH + H+ (R04725, EC 1.3.1.10). Catalysed by enoyl-[acyl-carrier protein] reductase I: fabI.
21. Dodecanoyl-[acyl-carrier protein] + Malonyl-[acyl-carrier protein] <=> 3-Oxotetradecanoyl-[acp]. Dodecanoyl-[acyl-carrier protein] + Malonyl-[acyl-carrier protein] <=> 3-Oxotetradecanoyl-[acp] + CO2 + Acyl-carrier protein (R04726, EC 2.3.1.179). Catalysed by 3-oxoacyl-[acyl-carrier-protein] synthase II: fabF.
22. 3-Oxotetradecanoyl-[acp] <=> (3R)-3-Hydroxytetradecanoyl-[acyl-carrier protein]. (3R)-3-Hydroxytetradecanoyl-[acyl-carrier protein] + NADP+ <=> 3-Oxotetradecanoyl-[acp] + NADPH + H+ (R04566, EC 1.1.1.100). Catalysed by 3-oxoacyl-[acyl-carrier protein] reductase: fabG.
23. (3R)-3-Hydroxytetradecanoyl-[acyl-carrier protein] <=> trans-Tetradec-2-enoyl-[acp]. (3R)-3-Hydroxytetradecanoyl-[acyl-carrier protein] <=> trans-Tetradec-2-enoyl-[acp] + H2O (R04568, EC 4.2.1.59). Catalysed by 3-hydroxyacyl-[acyl-carrier-protein] dehydratase: fabZ.
24. trans-Tetradec-2-enoyl-[acp] <=> Tetradecanoyl-[acp]. Tetradecanoyl-[acp] + NAD+ <=> trans-Tetradec-2-enoyl-[acp] + NADH + H+ (R04966, EC 1.3.1.9). Catalysed by enoyl-[acyl-carrier protein] reductase I: fabI. Alternatively: Tetradecanoyl-[acp] + NADP+ <=> trans-Tetradec-2-enoyl-[acp] + NADPH + H+ (R04967, EC 1.3.1.10). Catalysed by enoyl-[acyl-carrier protein] reductase I: fabI.
25. Tetradecanoyl-[acp] + Malonyl-[acyl-carrier protein] <=> 3-Oxohexadecanoyl-[acp]. Tetradecanoyl-[acp] + Malonyl-[acyl-carrier protein] <=> 3-Oxohexadecanoyl-[acp] + CO2 + Acyl-carrier protein (R04968, EC 2.3.1.179). Catalysed by 3-oxoacyl-[acyl-carrier-protein] synthase II: fabF.
26. 3-Oxohexadecanoyl-[acp] <=> (3R)-3-Hydroxypalmitoyl-[acyl-carrier protein]. (3R)-3-Hydroxypalmitoyl-[acyl-carrier protein] + NADP+ <=> 3-Oxohexadecanoyl-[acp] + NADPH + H+ (R04543, EC 1.1.1.100). Catalysed by 3-oxoacyl-[acyl-carrier protein] reductase: fabG.
27. (3R)-3-Hydroxypalmitoyl-[acyl-carrier protein] <=> trans-Hexadec-2-enoyl-[acp]. (3R)-3-Hydroxypalmitoyl-[acyl-carrier protein] <=> trans-Hexadec-2-enoyl-[acp] + H2O (R04544, EC 4.2.1.59). Catalysed by 3-hydroxyacyl-[acyl-carrier-protein] dehydratase: fabZ.
28. trans-Hexadec-2-enoyl-[acp] <=> Hexadecanoyl-[acp]. Hexadecanoyl-[acp] + NAD+ <=> trans-Hexadec-2-enoyl-[acp] + NADH + H+ (R04969, EC 1.3.1.9). Catalysed by enoyl-[acyl-carrier protein] reductase I: fabI. Alternatively: Hexadecanoyl-[acp] + NADP+ <=> trans-Hexadec-2-enoyl-[acp] + NADPH + H+ (R04970, EC 1.3.1.10). Catalysed by enoyl-[acyl-carrier protein] reductase I: fabI.

[Reaction sequence 2]
1. Pyruvate <=> (S)-2-Acetolactate. (S)-2-Acetolactate + CO2 <=> 2 Pyruvate (R00226, EC 2.2.1.6). Catalysed by acetolactate synthase I/II/III large subunit: ilvI (CINF_0820); acetolactate synthase I/III small subunit: ilvH (CINF_0819).
2. (S)-2-Acetolactate <=> 3-Hydroxy-3-methyl-2-oxobutanoic acid (R05071, EC 1.1.1.86). Catalysed by ketol-acid reductoisomerase: ilvC (CINF_0323).
3. 3-Hydroxy-3-methyl-2-oxobutanoic acid => (R)-2,3-Dihydroxy-3-methylbutanoate. (R)-2,3-Dihydroxy-3-methylbutanoate + NADP+ <=> 3-Hydroxy-3-methyl-2-oxobutanoic acid + NADPH + H+ (R04440, EC 1.1.1.86). Catalysed by ketol-acid reductoisomerase: ilvC.
Alternative to steps 2-3: (S)-2-Acetolactate => (R)-2,3-Dihydroxy-3-methylbutanoate. (R)-2,3-Dihydroxy-3-methylbutanoate + NADP+ <=> (S)-2-Acetolactate + NADPH + H+ (R04439, EC 1.1.1.86). Catalysed by ketol-acid reductoisomerase: ilvC.
4. (R)-2,3-Dihydroxy-3-methylbutanoate <=> 3-Methyl-2-oxobutanoic acid. (R)-2,3-Dihydroxy-3-methylbutanoate <=> 3-Methyl-2-oxobutanoic acid + H2O (R04441, EC 4.2.1.9). Catalysed by dihydroxy-acid dehydratase: ilvD (CINF_0142).
5. 3-Methyl-2-oxobutanoic acid <=> L-Valine. L-Valine + 2-Oxoglutarate <=> 3-Methyl-2-oxobutanoic acid + L-Glutamate (R01214, EC 2.6.1.42). Catalysed by branched-chain amino acid aminotransferase: ilvE (CINF_1678).
6. New starting compound: 2-Oxobutanoate <=> (S)-2-Aceto-2-hydroxybutanoate. Pyruvate + 2-Oxobutanoate <=> (S)-2-Aceto-2-hydroxybutanoate + CO2 (R08648, EC 2.2.1.6). Catalysed by acetolactate synthase I/II/III large subunit: ilvI; acetolactate synthase I/III small subunit: ilvH.
7. (S)-2-Aceto-2-hydroxybutanoate <=> (R)-3-Hydroxy-3-methyl-2-oxopentanoate (R05069, EC 1.1.1.86). Catalysed by ketol-acid reductoisomerase: ilvC.
8. (R)-3-Hydroxy-3-methyl-2-oxopentanoate => (R)-2,3-Dihydroxy-3-methylpentanoate. (R)-2,3-Dihydroxy-3-methylpentanoate + NADP+ <=> (R)-3-Hydroxy-3-methyl-2-oxopentanoate + NADPH + H+ (R05068, EC 1.1.1.86). Catalysed by ketol-acid reductoisomerase: ilvC.
9. (R)-2,3-Dihydroxy-3-methylpentanoate <=> (S)-3-Methyl-2-oxopentanoic acid. (R)-2,3-Dihydroxy-3-methylpentanoate <=> (S)-3-Methyl-2-oxopentanoic acid + H2O (R05070, EC 4.2.1.9). Catalysed by dihydroxy-acid dehydratase: ilvD.
10. (S)-3-Methyl-2-oxopentanoic acid <=> L-Isoleucine. L-Isoleucine + 2-Oxoglutarate <=> (S)-3-Methyl-2-oxopentanoic acid + L-Glutamate (R02199, EC 2.6.1.42). Catalysed by branched-chain amino acid aminotransferase: ilvE.

[Reaction sequence 3]
1. 5-Phospho-alpha-D-ribose 1-diphosphate <=> 1-(5-Phospho-D-ribosyl)-ATP. 1-(5-Phospho-D-ribosyl)-ATP + Diphosphate <=> ATP + 5-Phospho-alpha-D-ribose 1-diphosphate (R01071, EC 2.4.2.17). Catalysed by ATP phosphoribosyltransferase: hisG(S) (CINF_0208).
2. 1-(5-Phospho-D-ribosyl)-ATP <=> Phosphoribosyl-AMP. 1-(5-Phospho-D-ribosyl)-ATP + H2O <=> Phosphoribosyl-AMP + Diphosphate (R04035, EC 3.6.1.31). Catalysed by phosphoribosyl-AMP cyclohydrolase / phosphoribosyl-ATP pyrophosphohydrolase: hisIE (CINF_1498).
3. Phosphoribosyl-AMP <=> 5-(5-Phospho-D-ribosylaminoformimino)-1-(5-phosphoribosyl)-imidazole-4-carboxamide. Phosphoribosyl-AMP + H2O <=> 5-(5-Phospho-D-ribosylaminoformimino)-1-(5-phosphoribosyl)-imidazole-4-carboxamide (R04037, EC 3.5.4.19). Catalysed by phosphoribosyl-AMP cyclohydrolase / phosphoribosyl-ATP pyrophosphohydrolase: hisIE.
4. 5-(5-Phospho-D-ribosylaminoformimino)-1-(5-phosphoribosyl)-imidazole-4-carboxamide <=> N-(5'-Phospho-D-1'-ribulosylformimino)-5-amino-1-(5''-phospho-D-ribosyl)-4-imidazolecarboxamide (R04640, EC 5.3.1.16). Catalysed by phosphoribosylformimino-5-aminoimidazole carboxamide ribotide isomerase: hisA (CINF_0670).
5. N-(5'-Phospho-D-1'-ribulosylformimino)-5-amino-1-(5''-phospho-D-ribosyl)-4-imidazolecarboxamide <=> D-erythro-1-(Imidazol-4-yl)glycerol 3-phosphate. N-(5'-Phospho-D-1'-ribulosylformimino)-5-amino-1-(5''-phospho-D-ribosyl)-4-imidazolecarboxamide + L-Glutamine <=> D-erythro-1-(Imidazol-4-yl)glycerol 3-phosphate + 1-(5'-Phosphoribosyl)-5-amino-4-imidazolecarboxamide + L-Glutamate (R04558, EC 4.3.2.10). Catalysed by imidazole glycerol-phosphate synthase subunit HisF: hisF (CINF_0390); imidazole glycerol-phosphate synthase subunit HisH: hisH (CINF_0675).
6. D-erythro-1-(Imidazol-4-yl)glycerol 3-phosphate <=> 3-(Imidazol-4-yl)-2-oxopropyl phosphate. D-erythro-1-(Imidazol-4-yl)glycerol 3-phosphate <=> 3-(Imidazol-4-yl)-2-oxopropyl phosphate + H2O (R03457, EC 4.2.1.19). Catalysed by imidazoleglycerol-phosphate dehydratase: hisB (CINF_0554).
7. 3-(Imidazol-4-yl)-2-oxopropyl phosphate <=> L-Histidinol phosphate. L-Histidinol phosphate + 2-Oxoglutarate <=> 3-(Imidazol-4-yl)-2-oxopropyl phosphate + L-Glutamate (R03243, EC 2.6.1.9). Catalysed by histidinol-phosphate aminotransferase: hisC (CINF_1123).
8. L-Histidinol phosphate <=> L-Histidinol. L-Histidinol phosphate + H2O <=> L-Histidinol + Orthophosphate (R03013, EC 3.1.3.15). Catalysed by histidinol-phosphatase (PHP family): hisJ (CINF_0537).
9. L-Histidinol <=> L-Histidinal. L-Histidinol + NAD+ <=> L-Histidinal + NADH + H+ (R03012, EC 1.1.1.23). Catalysed by histidinol dehydrogenase: hisD (CINF_0690).
10. L-Histidinal <=> L-Histidine. L-Histidinal + H2O + NAD+ <=> L-Histidine + NADH + H+ (R01163, EC 1.1.1.23). Catalysed by histidinol dehydrogenase: hisD.

[Reaction sequence 4]
1. L-Aspartate <=> 4-Phospho-L-aspartate. ATP + L-Aspartate <=> ADP + 4-Phospho-L-aspartate (R00480, EC 2.7.2.4). Catalysed by aspartate kinase: lysC (CINF_0987).
2. 4-Phospho-L-aspartate <=> L-Aspartate 4-semialdehyde. L-Aspartate 4-semialdehyde + Orthophosphate + NADP+ <=> 4-Phospho-L-aspartate + NADPH + H+ (R02291, EC 1.2.1.11). Catalysed by aspartate-semialdehyde dehydrogenase: asd (CINF_0185).
3. L-Aspartate 4-semialdehyde <=> (2S,4S)-4-Hydroxy-2,3,4,5-tetrahydrodipicolinate. L-Aspartate 4-semialdehyde + Pyruvate <=> (2S,4S)-4-Hydroxy-2,3,4,5-tetrahydrodipicolinate + H2O (R10147, EC 4.3.3.7). Catalysed by 4-hydroxy-tetrahydrodipicolinate synthase: dapA (CINF_0723).
4. (2S,4S)-4-Hydroxy-2,3,4,5-tetrahydrodipicolinate <=> 2,3,4,5-Tetrahydrodipicolinate. 2,3,4,5-Tetrahydrodipicolinate + NAD+ + H2O <=> (2S,4S)-4-Hydroxy-2,3,4,5-tetrahydrodipicolinate + NADH + H+ (R04198, EC 1.17.1.8). Catalysed by 4-hydroxy-tetrahydrodipicolinate reductase: dapB (CINF_1310). Alternatively: 2,3,4,5-Tetrahydrodipicolinate + NADP+ + H2O <=> (2S,4S)-4-Hydroxy-2,3,4,5-tetrahydrodipicolinate + NADPH + H+ (R04199, EC 1.17.1.8). Catalysed by 4-hydroxy-tetrahydrodipicolinate reductase: dapB.
5. 2,3,4,5-Tetrahydrodipicolinate <=> N-Succinyl-2-L-amino-6-oxoheptanedioate. Succinyl-CoA + 2,3,4,5-Tetrahydrodipicolinate + H2O <=> CoA + N-Succinyl-2-L-amino-6-oxoheptanedioate (R04365, EC 2.3.1.117). Catalysed by 2,3,4,5-tetrahydropyridine-2,6-dicarboxylate N-succinyltransferase: dapD (CINF_0398).
6. N-Succinyl-2-L-amino-6-oxoheptanedioate <=> N-Succinyl-LL-2,6-diaminoheptanedioate. N-Succinyl-LL-2,6-diaminoheptanedioate + 2-Oxoglutarate <=> N-Succinyl-2-L-amino-6-oxoheptanedioate + L-Glutamate (R04475, EC 2.6.1.17). Catalysed by acetylornithine/N-succinyldiaminopimelate aminotransferase: argD (CINF_1186).
7. N-Succinyl-LL-2,6-diaminoheptanedioate <=> LL-2,6-Diaminoheptanedioate. N-Succinyl-LL-2,6-diaminoheptanedioate + H2O <=> Succinate + LL-2,6-Diaminoheptanedioate (R02734, EC 3.5.1.18). Catalysed by succinyl-diaminopimelate desuccinylase: dapE (CINF_0782).
8. LL-2,6-Diaminoheptanedioate <=> meso-2,6-Diaminoheptanedioate (R02735, EC 5.1.1.7). Catalysed by diaminopimelate epimerase: dapF (CINF_1136).
9. meso-2,6-Diaminoheptanedioate <=> L-Lysine. meso-2,6-Diaminoheptanedioate <=> L-Lysine + CO2 (R00451, EC 4.1.1.20). Catalysed by diaminopimelate decarboxylase: CINF_0838, lysA (CINF_1482).

[Reaction sequence 5]
1. L-Glutamate <=> L-Glutamyl-tRNA(Glu). tRNA(Glu) + L-Glutamate + ATP <=> L-Glutamyl-tRNA(Glu) + Diphosphate + AMP (R05578, EC 6.1.1.17). Catalysed by glutamyl-tRNA synthetase: gltX2 (CINF_1309), gltX1 (CINF_1611).
2. L-Glutamyl-tRNA(Glu) <=> (S)-4-Amino-5-oxopentanoate. L-Glutamyl-tRNA(Glu) + NADPH + H+ <=> (S)-4-Amino-5-oxopentanoate + tRNA(Glu) + NADP+ (R04109, EC 1.2.1.70). Catalysed by glutamyl-tRNA reductase: hemA (CINF_0938).
3. (S)-4-Amino-5-oxopentanoate <=> 5-Aminolevulinate. 5-Aminolevulinate <=> (S)-4-Amino-5-oxopentanoate (R02272, EC 5.4.3.8). Catalysed by glutamate-1-semialdehyde 2,1-aminomutase: hemL (CINF_0475).
4. 5-Aminolevulinate <=> Porphobilinogen. 2 5-Aminolevulinate <=> Porphobilinogen + 2 H2O (R00036, EC 4.2.1.24). Catalysed by porphobilinogen synthase: hemB (CINF_0347).
5. Porphobilinogen <=> Hydroxymethylbilane. 4 Porphobilinogen + H2O <=> Hydroxymethylbilane + 4 Ammonia (R00084, EC 2.5.1.61). Catalysed by hydroxymethylbilane synthase: hemC (CINF_0743).
6. Hydroxymethylbilane <=> Uroporphyrinogen III. Hydroxymethylbilane <=> Uroporphyrinogen III + H2O (R03165, EC 4.2.1.75). Catalysed by uroporphyrinogen-III synthase: hemD (CINF_0419).
7. Uroporphyrinogen III <=> Coproporphyrinogen III. Uroporphyrinogen III <=> Coproporphyrinogen III + 4 CO2 (R03197, EC 4.1.1.37). Catalysed by uroporphyrinogen decarboxylase: hemE (CINF_0181).
8. Coproporphyrinogen III <=> Protoporphyrinogen IX. Coproporphyrinogen III + 2 S-Adenosyl-L-methionine <=> Protoporphyrinogen IX + 2 CO2 + 2 L-Methionine + 2 5'-Deoxyadenosine (R06895, EC 1.3.98.3). Catalysed by oxygen-independent coproporphyrinogen III oxidase: hemN1 (CINF_0035).
9. Protoporphyrinogen IX <=> Protoporphyrin. Protoporphyrinogen IX + 3 Acceptor <=> Protoporphyrin + 3 Reduced acceptor (R12605, EC 1.3.99.-). Catalysed by protoporphyrinogen IX oxidase: CINF_0397.
10. Protoporphyrin <=> Heme. Protoporphyrin + Fe2+ <=> Heme + 2 H+ (R00310, EC 4.98.1.1). Catalysed by protoporphyrin/coproporphyrin ferrochelatase: hemH (CINF_1153).

[Reaction sequence 6]
1. Malonyl-[acyl-carrier protein] <=> Malonyl-[acp] methyl ester. S-Adenosyl-L-methionine + Malonyl-[acyl-carrier protein] <=> S-Adenosyl-L-homocysteine + Malonyl-[acp] methyl ester (R09543, EC 2.1.1.197). Catalysed by malonyl-CoA O-methyltransferase: bioC (CINF_1591).
2. Malonyl-[acp] methyl ester <=> 3-Ketoglutaryl-[acp] methyl ester. Malonyl-[acp] methyl ester + Malonyl-[acyl-carrier protein] <=> 3-Ketoglutaryl-[acp] methyl ester + CO2 + Acyl-carrier protein (R10115, EC 2.3.1.179). Catalysed by 3-oxoacyl-[acyl-carrier-protein] synthase II: fabF.
3. 3-Ketoglutaryl-[acp] methyl ester <=> 3-Hydroxyglutaryl-[acp] methyl ester. 3-Ketoglutaryl-[acp] methyl ester + NADPH + H+ <=> 3-Hydroxyglutaryl-[acp] methyl ester + NADP+ (R10116, EC 1.1.1.100). Catalysed by 3-oxoacyl-[acyl-carrier protein] reductase: fabG.
4. 3-Hydroxyglutaryl-[acp] methyl ester <=> Enoylglutaryl-[acp] methyl ester. 3-Hydroxyglutaryl-[acp] methyl ester <=> Enoylglutaryl-[acp] methyl ester + H2O (R10117, EC 4.2.1.59). Catalysed by 3-hydroxyacyl-[acyl-carrier-protein] dehydratase: fabZ.
5. Enoylglutaryl-[acp] methyl ester <=> Glutaryl-[acp] methyl ester. Enoylglutaryl-[acp] methyl ester + NADPH + H+ <=> Glutaryl-[acp] methyl ester + NADP+ (R10118, EC 1.3.1.10). Catalysed by enoyl-[acyl-carrier protein] reductase I: fabI.
6. Glutaryl-[acp] methyl ester <=> 3-Ketopimeloyl-[acp] methyl ester. Glutaryl-[acp] methyl ester + Malonyl-[acyl-carrier protein] <=> 3-Ketopimeloyl-[acp] methyl ester + CO2 + Acyl-carrier protein (R10119, EC 2.3.1.179). Catalysed by 3-oxoacyl-[acyl-carrier-protein] synthase II: fabF.
7. 3-Ketopimeloyl-[acp] methyl ester <=> 3-Hydroxypimeloyl-[acp] methyl ester. 3-Ketopimeloyl-[acp] methyl ester + NADPH + H+ <=> 3-Hydroxypimeloyl-[acp] methyl ester + NADP+ (R10120, EC 1.1.1.100). Catalysed by 3-oxoacyl-[acyl-carrier protein] reductase: fabG.
8. 3-Hydroxypimeloyl-[acp] methyl ester <=> Enoylpimeloyl-[acp] methyl ester. 3-Hydroxypimeloyl-[acp] methyl ester <=> Enoylpimeloyl-[acp] methyl ester + H2O (R10121, EC 4.2.1.59). Catalysed by 3-hydroxyacyl-[acyl-carrier-protein] dehydratase: fabZ.
9. Enoylpimeloyl-[acp] methyl ester <=> Pimeloyl-[acyl-carrier protein] methyl ester. Enoylpimeloyl-[acp] methyl ester + NADPH + H+ <=> Pimeloyl-[acyl-carrier protein] methyl ester + NADP+ (R10122, EC 1.3.1.10). Catalysed by enoyl-[acyl-carrier protein] reductase I: fabI.
10. Pimeloyl-[acyl-carrier protein] methyl ester <=> Pimeloyl-[acyl-carrier protein]. Pimeloyl-[acyl-carrier protein] methyl ester + H2O <=> Pimeloyl-[acyl-carrier protein] + Methanol (R09725, EC 3.1.1.85). Catalysed by pimeloyl-[acyl-carrier protein] methyl ester esterase: CINF_1590.

[Reaction sequence 7]
1. ADP <=> dADP. dADP + Thioredoxin disulfide + H2O <=> Thioredoxin + ADP (R02017, EC 1.17.4.1). Catalysed by ribonucleoside-diphosphate reductase alpha chain: nrdA (CINF_1698); ribonucleoside-diphosphate reductase beta chain: nrdB (CINF_1499).
2. dADP <=> dATP. ATP + dADP <=> ADP + dATP (R01137, EC 2.7.4.6). Catalysed by nucleoside-diphosphate kinase: ndk (CINF_0237).
3. New starting compound: GDP <=> dGDP. dGDP + Thioredoxin disulfide + H2O <=> GDP + Thioredoxin (R02019, EC 1.17.4.1). Catalysed by ribonucleoside-diphosphate reductase alpha chain: nrdA; ribonucleoside-diphosphate reductase beta chain: nrdB.
4. dGDP <=> dGTP. ATP + dGDP <=> ADP + dGTP (R01857, EC 2.7.4.6). Catalysed by nucleoside-diphosphate kinase: ndk.
5. New starting compound: CDP <=> dCDP. dCDP + Thioredoxin disulfide + H2O <=> Thioredoxin + CDP (R02024, EC 1.17.4.1). Catalysed by ribonucleoside-diphosphate reductase alpha chain: nrdA; ribonucleoside-diphosphate reductase beta chain: nrdB.
6. dCDP <=> dCTP. ATP + dCDP <=> ADP + dCTP (R02326, EC 2.7.4.6). Catalysed by nucleoside-diphosphate kinase: ndk.
7. New starting compound: UDP <=> dUDP. dUDP + Thioredoxin disulfide + H2O <=> Thioredoxin + UDP (R02018, EC 1.17.4.1). Catalysed by ribonucleoside-diphosphate reductase alpha chain: nrdA; ribonucleoside-diphosphate reductase beta chain: nrdB.
8. dUDP <=> dUTP. ATP + dUDP <=> ADP + dUTP (R02331, EC 2.7.4.6). Catalysed by nucleoside-diphosphate kinase: ndk.

[Reaction sequence 8]
1. Oxaloacetate <=> Phosphoenolpyruvate. ATP + Oxaloacetate <=> ADP + Phosphoenolpyruvate + CO2 (R00341, EC 4.1.1.49). Catalysed by phosphoenolpyruvate carboxykinase (ATP): pckA (CINF_0916).
2. Phosphoenolpyruvate <=> 2-Phospho-D-glycerate. 2-Phospho-D-glycerate <=> Phosphoenolpyruvate + H2O (R00658, EC 4.2.1.11). Catalysed by enolase 1/2/3: eno (CINF_1753).
3. 2-Phospho-D-glycerate <=> 3-Phospho-D-glycerate (R01518, EC 5.4.2.12). Catalysed by 2,3-bisphosphoglycerate-independent phosphoglycerate mutase: pgm (CINF_0045).
4. 3-Phospho-D-glycerate <=> 3-Phospho-D-glyceroyl phosphate. ATP + 3-Phospho-D-glycerate <=> ADP + 3-Phospho-D-glyceroyl phosphate (R01512, EC 2.7.2.3). Catalysed by phosphoglycerate kinase: pgk (CINF_1574).
5. 3-Phospho-D-glyceroyl phosphate <=> D-Glyceraldehyde 3-phosphate. D-Glyceraldehyde 3-phosphate + Orthophosphate + NAD+ <=> 3-Phospho-D-glyceroyl phosphate + NADH + H+ (R01061, EC 1.2.1.12). Catalysed by glyceraldehyde 3-phosphate dehydrogenase (phosphorylating): gapA (CINF_1575).
6. D-Glyceraldehyde 3-phosphate <=> Glycerone phosphate (R01015, EC 5.3.1.1). Catalysed by triosephosphate isomerase (TIM): tpiA (CINF_1573).
7. Glycerone phosphate + D-Glyceraldehyde 3-phosphate <=> D-Fructose 1,6-bisphosphate. D-Fructose 1,6-bisphosphate <=> Glycerone phosphate + D-Glyceraldehyde 3-phosphate (R01068, EC 4.1.2.13). Catalysed by fructose-bisphosphate aldolase, class II: fbaA (CINF_0447).
8. D-Fructose 1,6-bisphosphate <=> D-Fructose 6-phosphate. D-Fructose 1,6-bisphosphate + H2O <=> D-Fructose 6-phosphate + Orthophosphate (R00762, EC 3.1.3.11). Catalysed by fructose-1,6-bisphosphatase I: fbp (CINF_1155).

[Reaction sequence 9]
1. GTP <=> Formamidopyrimidine nucleoside triphosphate. GTP + H2O <=> Formamidopyrimidine nucleoside triphosphate (R00428, EC 3.5.4.16). Catalysed by GTP cyclohydrolase IA: folE (CINF_0010); GTP cyclohydrolase I: CINF_0866.
2. Formamidopyrimidine nucleoside triphosphate <=> 2,5-Diaminopyrimidine nucleoside triphosphate. Formamidopyrimidine nucleoside triphosphate + H2O <=> 2,5-Diaminopyrimidine nucleoside triphosphate + Formate (R05046, EC 3.5.4.16). Catalysed by GTP cyclohydrolase IA: folE; GTP cyclohydrolase I: CINF_0866.
3. 2,5-Diaminopyrimidine nucleoside triphosphate <=> 2,5-Diamino-6-(5'-triphosphoryl-3',4'-trihydroxy-2'-oxopentyl)-amino-4-oxopyrimidine (R05048, EC 3.5.4.16). Catalysed by GTP cyclohydrolase IA: folE; GTP cyclohydrolase I: CINF_0866.
4. 2,5-Diamino-6-(5'-triphosphoryl-3',4'-trihydroxy-2'-oxopentyl)-amino-4-oxopyrimidine <=> 7,8-Dihydroneopterin 3'-triphosphate. 7,8-Dihydroneopterin 3'-triphosphate + H2O <=> 2,5-Diamino-6-(5'-triphosphoryl-3',4'-trihydroxy-2'-oxopentyl)-amino-4-oxopyrimidine (R04639, EC 3.5.4.16). Catalysed by GTP cyclohydrolase IA: folE; GTP cyclohydrolase I: CINF_0866.
5. 7,8-Dihydroneopterin 3'-triphosphate <=> 6-Carboxy-5,6,7,8-tetrahydropterin. 7,8-Dihydroneopterin 3'-triphosphate + H2O <=> 6-Carboxy-5,6,7,8-tetrahydropterin + Acetaldehyde + Triphosphate (R09959, EC 4.1.2.50). Catalysed by 6-pyruvoyltetrahydropterin/6-carboxytetrahydropterin synthase: queD (CINF_0088).
6. 6-Carboxy-5,6,7,8-tetrahydropterin <=> 7-Carboxy-7-carbaguanine. 6-Carboxy-5,6,7,8-tetrahydropterin <=> 7-Carboxy-7-carbaguanine + Ammonia (R10002, EC 4.3.99.3). Catalysed by 7-carboxy-7-deazaguanine synthase: queE (CINF_0089).
7. 7-Carboxy-7-carbaguanine <=> 7-Cyano-7-carbaguanine. 2 ATP + Ammonia + 7-Carboxy-7-carbaguanine <=> 2 AMP + 2 Diphosphate + 7-Cyano-7-carbaguanine (R09978, EC 6.3.4.20). Catalysed by 7-cyano-7-deazaguanine synthase: queC (CINF_0157).
8. 7-Cyano-7-carbaguanine <=> 7-Aminomethyl-7-carbaguanine. 7-Aminomethyl-7-carbaguanine + 2 NADP+ <=> 7-Cyano-7-carbaguanine + 2 NADPH + 2 H+ (R07605, EC 1.7.1.13). Catalysed by 7-cyano-7-deazaguanine reductase: queF (CINF_1134).

[Reaction sequence 10]
1. Phosphoenolpyruvate + D-Erythrose 4-phosphate <=> 2-Dehydro-3-deoxy-D-arabino-heptonate 7-phosphate. Phosphoenolpyruvate + D-Erythrose 4-phosphate + H2O <=> 2-Dehydro-3-deoxy-D-arabino-heptonate 7-phosphate + Orthophosphate (R01826, EC 2.5.1.54). Catalysed by 3-deoxy-7-phosphoheptulonate synthase: aroG (CINF_1142).
2. 2-Dehydro-3-deoxy-D-arabino-heptonate 7-phosphate <=> 3-Dehydroquinate. 2-Dehydro-3-deoxy-D-arabino-heptonate 7-phosphate <=> 3-Dehydroquinate + Orthophosphate (R03083, EC 4.2.3.4). Catalysed by 3-dehydroquinate synthase: aroB (CINF_0872).
3. 3-Dehydroquinate <=> 3-Dehydroshikimate. 3-Dehydroquinate <=> 3-Dehydroshikimate + H2O (R03084, EC 4.2.1.10). Catalysed by 3-dehydroquinate dehydratase II: aroD (CINF_1727).
4. 3-Dehydroshikimate <=> Shikimate. Shikimate + NADP+ <=> 3-Dehydroshikimate + NADPH + H+ (R02413, EC 1.1.1.25). Catalysed by shikimate dehydrogenase: aroE (CINF_0221).
5. Shikimate <=> Shikimate 3-phosphate. ATP + Shikimate <=> ADP + Shikimate 3-phosphate (R02412, EC 2.7.1.71). Catalysed by shikimate kinase: aroK (CINF_0485).
6. Shikimate 3-phosphate <=> 5-O-(1-Carboxyvinyl)-3-phosphoshikimate. Phosphoenolpyruvate + Shikimate 3-phosphate <=> Orthophosphate + 5-O-(1-Carboxyvinyl)-3-phosphoshikimate (R03460, EC 2.5.1.19). Catalysed by 3-phosphoshikimate 1-carboxyvinyltransferase: aroA (CINF_1379).

Name of this pathway: Metabolic pathways - Candidatus Campylobacter infans
KEGG pathway cinf01100
Class: Pathway map
